Nicotinate and nicotinamide metabolism in Mycobacterium bovis (strain BCG / Tokyo 172 / ATCC 35737 / TMC 1019)
Subsystem of Path2Models BMID000000141643, a genome-scale metabolic model of Mycobacterium bovis (strain BCG / Tokyo 172 / ATCC 35737 / TMC 1019). It holds 23 reactions and 36 genes.
The model assigns no subsystems; reactions are grouped by the KEGG pathway of their KEGG reaction, so a group may be only a fragment of its pathway. Arrows are two-way because the pipeline did not curate directions.

1. L-aspartate:oxygen oxidoreductase, EC 1.4.3.16
   H(+) + hydrogen peroxide + Iminoaspartate ⇌ dioxygen + L-aspartate(1-)  (intracellular)
   Genes: JTY_1608 or MetaCyc_GHDN_1629_MONOMER

2. L-aspartate:NADP+ oxidoreductase (deaminating), EC 1.4.1.21
   H(+) + H(+) + Iminoaspartate + NADPH ⇌ L-aspartate(1-) + NADP(+)  (intracellular)
   Genes: JTY_1608

3. L-aspartate:NAD+ oxidoreductase (deaminating), EC 1.4.1.21
   H(+) + H(+) + NADH(2-) + Iminoaspartate ⇌ L-aspartate(1-) + NAD(+)  (intracellular)
   Genes: JTY_1608

4. Deamido-NAD+:L-glutamine amido-ligase (AMP-forming), EC 6.3.1.5, 6.3.5.1
   H2O + ATP + deamido-NAD(2-) + L-glutamine zwitterion ⇌ H(+) + diphosphate(3-) + AMP + NAD(+) + L-glutamate  (intracellular)
   Genes: JTY_2451 or MetaCyc_GHDN_2478_MONOMER

5. NAD+ phosphohydrolase, EC 3.6.1.22, 3.6.1.9, 6.5.1.2
   H2O + NAD(+) ⇌ 2 H(+) + AMP + beta-nicotinamide D-ribonucleotide  (intracellular)
   Genes: JTY_3219 or MetaCyc_GHDN_3256_MONOMER

6. ATP:nicotinamide-nucleotide adenylyltransferase, EC 2.7.7.1, 2.7.7.18
   H(+) + ATP + beta-nicotinamide D-ribonucleotide ⇌ diphosphate(3-) + NAD(+)  (intracellular)
   Genes: JTY_2431

7. ATP:NAD+ 2'-phosphotransferase, EC 2.7.1.23
   H(+) + NADP(+) + ADP ⇌ ATP + NAD(+)  (intracellular)
   Genes: JTY_1708 or JTY_0161 or JTY_0162 or JTY_0163 or JTY_2720 or MetaCyc_GHDN_1730_MONOMER

8. NADPH:NAD+ oxidoreductase, EC 1.6.1.1, 1.6.1.2
   NADPH + NAD(+) ⇌ NADH(2-) + NADP(+)  (intracellular)
   Genes: JTY_2720 or JTY_0161 or JTY_0162 or JTY_0163 or JTY_1708 or MetaCyc_GHDN_165_MONOMER or MetaCyc_GHDN_166_MONOMER or MetaCyc_GHDN_2754_MONOMER or MetaCyc_GHDN_164_MONOMER

9. NADP+ 2'-phosphohydrolase, EC 3.1.3.-
   H2O + NADP(+) ⇌ NAD(+) + phosphate  (intracellular)

10. deamido-NAD+:ammonia ligase (AMP-forming), EC 6.3.1.5, 6.3.5.1
   H(+) + diphosphate(3-) + AMP + NAD(+) ⇌ NH4(+) + ATP + deamido-NAD(2-)  (intracellular)
   Genes: JTY_2451 or MetaCyc_GHDN_2478_MONOMER

11. Deamino-NAD+ nucleotidohydrolase, EC 3.6.1.22, 3.6.1.9
   H2O + deamido-NAD(2-) ⇌ 2 H(+) + AMP + nicotinate beta-D-ribonucleotide  (intracellular)
   Genes: JTY_3219

12. Nicotinate-nucleotide:pyrophosphate phosphoribosyltransferase (carboxylating), EC 2.4.2.19
   2 H(+) + 5-phosphoribosyl diphosphate + quinolinate(2-) ⇌ diphosphate(3-) + CO(2) + nicotinate beta-D-ribonucleotide  (intracellular)
   Genes: JTY_1609 or MetaCyc_GHDN_1630_MONOMER

13. ATP:nicotinamide-nucleotide adenylyltransferase, EC 2.7.7.1, 2.7.7.18
   H(+) + nicotinate beta-D-ribonucleotide + ATP ⇌ diphosphate(3-) + deamido-NAD(2-)  (intracellular)
   Genes: JTY_2431 or MetaCyc_GHDN_2458_MONOMER

14. Nicotinate D-ribonucleotide:diphosphate phosphoribosyltransferase, EC 2.4.2.11
   H(+) + nicotinate + 5-phosphoribosyl diphosphate ⇌ diphosphate(3-) + nicotinate beta-D-ribonucleotide  (intracellular)
   Genes: JTY_0588 or JTY_1366 or MetaCyc_GHDN_593_MONOMER or MetaCyc_GHDN_1386_MONOMER

15. Nicotinamide-D-ribonucleotide amidohydrolase, EC 3.5.1.42
   H2O + beta-nicotinamide D-ribonucleotide ⇌ NH4(+) + nicotinate beta-D-ribonucleotide  (intracellular)
   Genes: MetaCyc_GHDN_1946_MONOMER

16. Nicotinamide amidohydrolase, EC 3.5.1.19
   H2O + nicotinamide ⇌ NH4(+) + nicotinate  (intracellular)
   Genes: JTY_2057 or MetaCyc_GHDN_2079_MONOMER or MetaCyc_GHDN_3368_MONOMER or MetaCyc_GHDN_3388_MONOMER or MetaCyc_GHDN_3408_MONOMER

17. Nicotinate D-ribonucleoside:orthophosphate ribosyltransferase, EC 2.4.2.1
   H(+) + nicotinate + alpha-D-ribose 1-phosphate(2-) ⇌ beta-D-ribosylnicotinate + phosphate  (intracellular)
   Genes: JTY_3332 or JTY_3352 or JTY_3372

18. NAD nucleosidase, mitochondrial, EC 3.2.2.5, 3.2.2.6, 3.5.1.-
   H2O + NAD(+) ⇌ H(+) + nicotinamide + ADP-D-ribose  (intracellular)

19. N-ribosylnicotinamide ribohydrolase, EC 3.2.2.1, 3.2.2.3
   H(+) + nicotinamide + beta-D-ribose ⇌ beta-nicotinamide D-riboside + H2O  (intracellular)
   Genes: JTY_3462

20. N-Ribosylnicotinamide:orthophosphate ribosyltransferase, EC 2.4.2.1
   H(+) + nicotinamide + alpha-D-ribose 1-phosphate(2-) ⇌ beta-nicotinamide D-riboside + phosphate  (intracellular)
   Genes: JTY_3332 or JTY_3352 or JTY_3372

21. Nicotinamide ribonucleotide phosphohydrolase, EC 3.1.3.5
   H2O + beta-nicotinamide D-ribonucleotide ⇌ beta-nicotinamide D-riboside + phosphate  (intracellular)

22. Nicotinamide D-ribonucleotide phosphoribohydrolase, EC 3.2.2.14
   H2O + beta-nicotinamide D-ribonucleotide ⇌ H(+) + nicotinamide + D-ribose 5-phosphate  (intracellular)

23. glycerone phosphate:iminosuccinate alkyltransferase (cyclizing), EC 2.5.1.72
   Iminoaspartate + glycerone phosphate ⇌ 2 H2O + quinolinate(2-) + phosphate  (intracellular)
   Genes: JTY_1607 or MetaCyc_GHDN_1628_MONOMER

Genes: JTY_3219, JTY_1608, MetaCyc_GHDN_1629_MONOMER, JTY_1607, MetaCyc_GHDN_1628_MONOMER, JTY_1609, MetaCyc_GHDN_1630_MONOMER, JTY_3332, JTY_3352, JTY_3372, JTY_2431, MetaCyc_GHDN_2458_MONOMER, JTY_2451, MetaCyc_GHDN_2478_MONOMER, JTY_0588, JTY_1366, MetaCyc_GHDN_593_MONOMER, MetaCyc_GHDN_1386_MONOMER, JTY_2057, MetaCyc_GHDN_2079_MONOMER, MetaCyc_GHDN_3368_MONOMER, MetaCyc_GHDN_3388_MONOMER, MetaCyc_GHDN_3408_MONOMER, MetaCyc_GHDN_3256_MONOMER, JTY_3462, JTY_1708, JTY_0161, JTY_0162, JTY_0163, JTY_2720, MetaCyc_GHDN_1730_MONOMER, MetaCyc_GHDN_165_MONOMER, MetaCyc_GHDN_166_MONOMER, MetaCyc_GHDN_2754_MONOMER, MetaCyc_GHDN_164_MONOMER, MetaCyc_GHDN_1946_MONOMER